Propanoate metabolism in Escherichia coli KTE2
Subsystem of AGORA2 Escherichia coli KTE2, a genome-scale metabolic model of Escherichia coli KTE2, version 2.01. It holds 18 reactions and 38 genes.

reaction | equation | compartment | EC | gene rule | PMID
12PPDSDH: S Propane 1 2 diol dehydratase | (S)-propane-1,2-diol → Water + Propanal | cytosol | 4.2.1.28 | WCA_RS06545 or (WCA_RS06535 or WP_001090585.1) or (WP_000405037.1 or WCA_RS06540) | -
2HBO: 2-Hydroxybutyrate:NAD+ Oxidoreductase | 2-Hydroxybutyrate + Nicotinamide adenine dinucleotide ⇌ 2-Oxobutanoate + proton + Nicotinamide adenine dinucleotide - reduced | cytosol | 1.1.1.27 | WCA_RS21995 | -
OBTFL: 2-Oxobutanoate formate lyase | 2-Oxobutanoate + Coenzyme A → Formate + Propanoyl-CoA | cytosol | 2.3.1.54 | (WCA_RS00760 or WCA_RS20200 or WCA_RS12190) or WCA_RS00760 | -
MCITS: 2-Methylcitrate Synthase | Water + Oxaloacetate + Propanoyl-CoA → 2-methylcitrate(3-) + Coenzyme A + proton | cytosol | 2.3.3.5 | (WP_001285890.1 or WCA_RS15895) or WCA_RS19830 | -
MCITD: 2-methylcitrate dehydratase | 2-methylcitrate(3-) → (Z)-but-2-ene-1,2,3-tricarboxylate + Water | cytosol | 4.2.1.79 | WP_001275859.1 or WCA_RS15890 | -
MICITD: 2-methylisocitrate dehydratase | (Z)-but-2-ene-1,2,3-tricarboxylate + Water → (2S,3R)-3-hydroxybutane-1,2,3-tricarboxylate | cytosol | 4.2.1.99 | - | -
MCITL2: methylisocitrate lyase | (2S,3R)-3-hydroxybutane-1,2,3-tricarboxylate ⇌ Pyruvate + Succinate | cytosol | 4.1.3.30 | WP_000052176.1 or WCA_RS15900 | -
MALCOAPYRCT: Malonyl CoA pyruvate carboxytransferase | Malonyl-CoA + Pyruvate ⇌ Acetyl-CoA + Oxaloacetate | cytosol | - | WCA_RS18680 | -
PYRCT: S 2 Methyl 3 oxopropanoyl CoA pyruvate carboxyltransferase | (S)-methylmalonyl-CoA(5-) + Pyruvate ⇌ Oxaloacetate + Propanoyl-CoA | cytosol | - | WCA_RS18680 | -
PPCOACAT: Propanoyl-CoA:acetyl-CoA C-acyltransferase | choloyl-CoA(4-) + Propanoyl-CoA ⇌ 3alpha,7alpha,12alpha-trihydroxy-24-oxo-5beta-cholestan-26-oyl-CoA(4-) + Coenzyme A | cytosol | - | WCA_RS15850 or WP_001445686.1 | -
PTA2: Phosphate acetyltransferase | hydrogenphosphate + Propanoyl-CoA → Coenzyme A + Propanoyl phosphate | cytosol | 2.3.1.8 | WCA_RS05080 or WP_000582992.1 or WP_000086716.1 | -
PPAKr: Propionate kinase | ADP + Propanoyl phosphate ⇌ ATP + Propionate | cytosol | 2.7.2.1 | (WCA_RS05085 or WCA_RS00755 or WP_000095707.1) or (WP_001295545.1 or WCA_RS00755) or (WP_001295545.1 or WCA_RS00755) | -
ACCOAL: Acetate Coenzyme A Ligase (ADP-Forming) | ATP + Coenzyme A + Propionate → ADP + hydrogenphosphate + Propanoyl-CoA | cytosol | 6.2.1.13 | (WCA_RS15885 or WP_000010251.1) and (WCA_RS19520 or WP_000078200.1) | -
ACS2: Acetyl Coenzyme A Synthase (Propionate) | ATP + Coenzyme A + Propionate → AMP + Propanoyl-CoA + Diphosphate | cytosol | 6.2.1.17 | WP_000010251.1 or WCA_RS15885 | -
3HPPD: 3-Hydroxypropionate Dehydrogenase | 3-hydroxypropionate + Nicotinamide adenine dinucleotide ⇌ proton + 3-oxopropanoate + Nicotinamide adenine dinucleotide - reduced | cytosol | 1.1.1.59 | WCA_RS09070 | -
MMSAD5: 3-Oxopropanoate:NADP+ oxidoreductase (decarboxylating, CoA-acetylating) | Coenzyme A + 3-oxopropanoate + Nicotinamide adenine dinucleotide phosphate ⇌ proton + Malonyl-CoA + Nicotinamide adenine dinucleotide phosphate - reduced | cytosol | - | WP_001289182.1 or WCA_RS23060 or WP_000799946.1 | -
AACOAT: Acetoacetyl Coenzyme A:Acetate Coa-Transferase | Acetoacetate + ATP + Coenzyme A → Acetoacetyl-CoA + AMP + Diphosphate | cytosol | 6.2.1.16 | (WP_001295492.1 or WCA_RS07690) and unknown gene | -
MMM2r: Methylmalonyl-CoA mutase | Succinyl-CoA ⇌ (R)-methylmalonyl-CoA(5-) | cytosol | 5.4.99.2 | WP_000073260.1 or WCA_RS02095 | -

Genes: WCA_RS06545, WCA_RS06535, WP_001090585.1, WP_000405037.1, WCA_RS06540, WCA_RS21995, WCA_RS09070, WP_001295492.1, WCA_RS07690, WCA_RS15885, WP_000010251.1, WCA_RS19520, WP_000078200.1, WCA_RS18680, WP_001275859.1, WCA_RS15890, WP_000052176.1, WCA_RS15900, WP_001285890.1, WCA_RS15895, WCA_RS19830, WP_000073260.1, WCA_RS02095, WP_001289182.1, WCA_RS23060, WP_000799946.1, WCA_RS00760, WCA_RS20200, WCA_RS12190, WCA_RS05085, WCA_RS00755, WP_000095707.1, WP_001295545.1, WCA_RS15850, WP_001445686.1, WCA_RS05080, WP_000582992.1, WP_000086716.1